One subsystem of gapseq_com (YunliEricHsieh/IMIC), a genome-scale metabolic model of an organism or community that the file does not name: 29 reactions and 39 genes.
The model file names no subsystems; reactions are grouped by the subsystem or pathway that their identifiers have in BiGG, VMH, KEGG or MetaCyc, so a group may be only a fragment of its pathway.

1. (S)-malate:NAD+ oxidoreductase
   L-Malate-c0 + NAD-c0 => H+-c0 + NADH-c0 + Oxaloacetate-c0  (c 8)
   Genes: HLX50_22355

2. (S)-malate:NAD+ oxidoreductase
   H+-c0 + NADH-c0 + Oxaloacetate-c0 => L-Malate-c0 + NAD-c0  (c 8)
   Genes: HLX50_10420

3. D-glyceraldehyde-3-phosphate:NAD+ oxidoreductase (phosphorylating)
   Glyceraldehyde3-phosphate-c0 + NAD-c0 + Phosphate-c0 => H+-c0 + NADH-c0 + 1,3-Bisphospho-D-glycerate-c0  (c 8)
   Genes: HLX50_07235

4. D-glyceraldehyde-3-phosphate:NAD+ oxidoreductase (phosphorylating)
   H+-c0 + NADH-c0 + 1,3-Bisphospho-D-glycerate-c0 => Glyceraldehyde3-phosphate-c0 + NAD-c0 + Phosphate-c0  (c 8)
   Genes: HLX50_11865

5. D-glyceraldehyde-3-phosphate aldose-ketose-isomerase
   Glyceraldehyde3-phosphate-c0 => Glycerone-phosphate-c0  (c 8)
   Genes: HLX50_21900

6. D-glyceraldehyde-3-phosphate aldose-ketose-isomerase
   Glycerone-phosphate-c0 => Glyceraldehyde3-phosphate-c0  (c 8)
   Genes: HLX50_07855

7. D-fructose-1,6-bisphosphate D-glyceraldehyde-3-phosphate-lyase (glycerone-phosphate-forming)
   Glyceraldehyde3-phosphate-c0 + Glycerone-phosphate-c0 => D-fructose-1,6-bisphosphate-c0  (c 8)
   Genes: HLX50_00995

8. D-fructose-1,6-bisphosphate D-glyceraldehyde-3-phosphate-lyase (glycerone-phosphate-forming)
   D-fructose-1,6-bisphosphate-c0 => Glyceraldehyde3-phosphate-c0 + Glycerone-phosphate-c0  (c 8)
   Genes: HLX50_03260 or HLX50_14990 or HLX50_20295 or HLX50_22670

9. Sedoheptulose 1,7-bisphosphate D-glyceraldehyde-3-phosphate-lyase
   D-Erythrose4-phosphate-c0 + Glycerone-phosphate-c0 => Sedoheptulose 1,7-bisphosphate-c0  (c 8)
   Genes: HLX50_20590

10. Sedoheptulose 1,7-bisphosphate D-glyceraldehyde-3-phosphate-lyase
   Sedoheptulose 1,7-bisphosphate-c0 => D-Erythrose4-phosphate-c0 + Glycerone-phosphate-c0  (c 8)
   Genes: HLX50_07790

11. D-Fructose 1-phosphate D-glyceraldehyde-3-phosphate-lyase
   D-Glyceraldehyde-c0 + Glycerone-phosphate-c0 => D-fructose-1-phosphate-c0  (c 8)
   Genes: HLX50_05355 or HLX50_09775 or HLX50_10420 or HLX50_18945 or HLX50_19225

12. D-Fructose 1-phosphate D-glyceraldehyde-3-phosphate-lyase
   D-fructose-1-phosphate-c0 => D-Glyceraldehyde-c0 + Glycerone-phosphate-c0  (c 8)

13. ATP:3-phospho-D-glycerate 1-phosphotransferase
   1,3-Bisphospho-D-glycerate-c0 + ADP-c0 => ATP-c0 + 3-Phosphoglycerate-c0  (c 8)
   Genes: HLX50_07235

14. ATP:3-phospho-D-glycerate 1-phosphotransferase
   ATP-c0 + 3-Phosphoglycerate-c0 => 1,3-Bisphospho-D-glycerate-c0 + ADP-c0  (c 8)
   Genes: HLX50_05355 or HLX50_09775 or HLX50_10420 or HLX50_18945 or HLX50_19225

15. 2-Phospho-D-glycerate 2,3-phosphomutase
   3-Phosphoglycerate-c0 => 2-Phospho-D-glycerate-c0  (c 8)
   Genes: HLX50_07790

16. 2-phospho-D-glycerate hydro-lyase (phosphoenolpyruvate-forming)
   2-Phospho-D-glycerate-c0 => Phosphoenolpyruvate-c0 + H2O-c0  (c 8)
   Genes: HLX50_07105 or HLX50_07185 or HLX50_07970 or HLX50_16125 or HLX50_19530 or HLX50_20155 or HLX50_22685 or HLX50_23205

17. 2-phospho-D-glycerate hydro-lyase (phosphoenolpyruvate-forming)
   Phosphoenolpyruvate-c0 + H2O-c0 => 2-Phospho-D-glycerate-c0  (c 8)
   Genes: HLX50_21315

18. 2-Phospho-D-glycerate 2,3-phosphomutase
   2-Phospho-D-glycerate-c0 => 3-Phosphoglycerate-c0  (c 8)
   Genes: HLX50_19700

19. 2,3-bisphospho-D-glycerate 2-phosphohydrolase
   DPG-c0 + H2O-c0 => 2 H+-c0 + 3-Phosphoglycerate-c0 + Phosphate-c0  (c 8)
   Genes: HLX50_19700

20. 3-Phospho-D-erythronate hydro-lyase
   Phosphoenol-4-deoxy-3-tetrulosonate-c0 + H2O-c0 => 3-Phospho-D-erythronate-c0  (c 8)

21. 3-Phospho-D-erythronate hydro-lyase
   3-Phospho-D-erythronate-c0 => Phosphoenol-4-deoxy-3-tetrulosonate-c0 + H2O-c0  (c 8)
   Genes: HLX50_11745

22. D-glucose-6-phosphate aldose-ketose-isomerase
   D-glucose-6-phosphate-c0 => D-fructose-6-phosphate-c0  (c 8)
   Genes: HLX50_01315 or HLX50_08790 or HLX50_21035

23. D-glucose-6-phosphate aldose-ketose-isomerase
   D-fructose-6-phosphate-c0 => D-glucose-6-phosphate-c0  (c 8)
   Genes: HLX50_08390

24. alpha-D-Glucose 6-phosphate ketol-isomerase
   D-glucose-6-phosphate-c0 => beta-D-Glucose 6-phosphate-c0  (c 8)
   Genes: HLX50_05355 or HLX50_09775 or HLX50_10420 or HLX50_18945 or HLX50_19225

25. beta-D-Glucose 6-phosphate ketol-isomerase
   beta-D-Glucose 6-phosphate-c0 => D-fructose-6-phosphate-c0  (c 8)
   Genes: HLX50_08110

26. beta-D-Glucose 6-phosphate ketol-isomerase
   D-fructose-6-phosphate-c0 => beta-D-Glucose 6-phosphate-c0  (c 8)
   Genes: HLX50_09790

27. alpha-D-Glucose 6-phosphate ketol-isomerase
   beta-D-Glucose 6-phosphate-c0 => D-glucose-6-phosphate-c0  (c 8)
   Genes: HLX50_04270 or HLX50_22380

28. alpha-D-Glucose 6-phosphate ketol-isomerase
   D-fructose-6-phosphate-c0 => alpha-D-Glucose 6-phosphate-c0  (c 8)
   Genes: HLX50_07270

29. alpha-D-Glucose 6-phosphate ketol-isomerase
   alpha-D-Glucose 6-phosphate-c0 => D-fructose-6-phosphate-c0  (c 8)
   Genes: HLX50_09540 or HLX50_09810

Subsystem: gluconeogenesis III